One subsystem of 1055532.3 (emmamglass/PATHGENN), a genome-scale metabolic model of Helicobacter pylori Aklavik86: 14 reactions and 14 genes.
The model file names no subsystems; reactions are grouped by the subsystem or pathway that their identifiers have in BiGG, VMH, KEGG or MetaCyc, so a group may be only a fragment of its pathway.
Identifiers like hpyk:HPAKL86_00420 are KEGG genes, often of other species, which seem to stand in for this genome's matching genes.

- H2O + NAD + L-Alanine <-> NADH + NH3 + Pyruvate + H+ in the cytosol. L-Alanine:NAD+ oxidoreductase (deaminating) (EC 1.4.1.1), encoded by hpyk:HPAKL86_00420.
- L-Alanine + Glyoxalate <-> Pyruvate + Glycine in the cytosol. Alanine--Glyoxylate Aminotransferase (EC 2.6.1.44), encoded by psyc:DABAL43B_1131.
- L-Asparagine + H2O -> NH3 + L-Aspartate in the cytosol. ASNN (EC 3.5.1.1, 3.5.1.38), encoded by hpyk:HPAKL86_03680.
- 2-Oxoglutarate + L-Aspartate <-> L-Glutamate + Oxaloacetate in the cytosol. 2-oxoglutarate-glutamate aminotransferase (EC 2.6.1.1), encoded by hpyk:HPAKL86_04320.
- L-Glutamate + H2O + NADP <-> 2-Oxoglutarate + NADPH + NH3 + H+ in the cytosol. Glutamate Dehydrogenase 2 (EC 1.4.1.3, 1.4.1.4), encoded by hpyk:HPAKL86_05550 or fpe:Ferpe_2010.
- NADP + 2 L-Glutamate <-> NADPH + 2-Oxoglutarate + L-Glutamine + H+ in the cytosol. GOGAT (EC 1.4.1.13), encoded by fpe:Ferpe_2010.
- 2-Oxoglutaramate + H2O <-> NH3 + 2-Oxoglutarate in the cytosol. 2-Oxoglutaramate amidohydrolase (EC 3.5.1.-, 3.5.1.111, 3.5.1.3), encoded by hpyk:HPAKL86_04640.
- H2O + L-Glutamine -> NH3 + L-Glutamate in the cytosol. GLUN (EC 3.5.1.2, 3.5.1.38, 6.3.5.4), encoded by hpyk:HPAKL86_04620 or haxi:HAALTHF_04080n or hpyk:HPAKL86_01245.
- L-Glutamine + D-fructose-6-phosphate <-> L-Glutamate + D-Glucosamine phosphate in the cytosol. Glucosamine--Fructose-6-Phosphate Aminotransferase (Isomerizing) (EC 2.6.1.16), encoded by hpyk:HPAKL86_00220.
- ATP + NH3 + L-Glutamate -> ADP + Phosphate + L-Glutamine + H+ in the cytosol. Glutamate-Ammonia Ligase (EC 6.3.1.2), encoded by hpyk:HPAKL86_03885.
- 2 H2O + NADP + 1-Pyrroline-5-carboxylate <-> NADPH + L-Glutamate + H+ in the cytosol. (S)-1-Pyrroline-5-Carboxylate:Nadp+ Oxidoreductase (EC 1.5.1.12), encoded by hpyk:HPAKL86_01435.
- 2 H2O + NAD + 1-Pyrroline-5-carboxylate <-> NADH + L-Glutamate + H+ in the cytosol. 1-Pyrroline-5-Carboxylate Dehydrogenase (EC 1.5.1.12), encoded by hpyk:HPAKL86_01435.
- 2-Oxosuccinamate + H2O <-> NH3 + Oxaloacetate in the cytosol. 2-Oxosuccinamate amidohydrolase (EC 3.5.1.-, 3.5.1.3), encoded by hpyk:HPAKL86_04640.
- L-Aspartate <-> NH3 + Fumarate in the cytosol. L-Aspartate ammonia-lyase (EC 3.5.1.38, 4.3.1.1), encoded by hpyk:HPAKL86_04820.

Genes: hpyk:HPAKL86_05550, fpe:Ferpe_2010, hpyk:HPAKL86_00420, hpyk:HPAKL86_04620, haxi:HAALTHF_04080n, hpyk:HPAKL86_01245, hpyk:HPAKL86_03680, hpyk:HPAKL86_04320, psyc:DABAL43B_1131, hpyk:HPAKL86_04820, hpyk:HPAKL86_00220, hpyk:HPAKL86_03885, hpyk:HPAKL86_04640, hpyk:HPAKL86_01435

Subsystem: Alanine, aspartate and glutamate metabolism